One subsystem of SRR9220161.asm1 (Gibbons-Lab/2021_microbiome_course_data), a genome-scale metabolic model of an organism or community that the file does not name: 6 reactions and 4 genes.
The model file names no subsystems; reactions are grouped by the subsystem or pathway that their identifiers have in BiGG, VMH, KEGG or MetaCyc, so a group may be only a fragment of its pathway.

1. E N-acetyl-L,L-diaminopimelate aminotransferase, EC 2.6.1.-
   L-Glutamate + N-Acetyl-L-2-amino-6-oxopimelate <=> 2-Oxoglutarate + N6-Acetyl-LL-2,6-diaminoheptanedioate  (cytosol)
   Genes: k141_194_22

2. AACT
   Acetyl-CoA + 2-Oxoglutarate + H2O + 2 H+ <=> CoA + 2 Hydroxybutane 1 2 4 tricarboxylate C7H7O7  (cytosol)
   Genes: k141_279_36

3. HCITI
   2 Hydroxybutane 1 2 4 tricarboxylate C7H7O7 <=> Homoisocitrate C7H7O7  (cytosol)

4. HICITD
   Homoisocitrate C7H7O7 + NAD+ <=> 2 Oxoadipate + CO2 + 3 H+ + NADH  (cytosol)
   Genes: k141_279_36

5. N-acetyl-L,L-diaminopimelate deacetylase, EC 3.5.1.47
   H2O + N6-Acetyl-LL-2,6-diaminoheptanedioate <=> LL-2,6-Diaminoheptanedioate + Acetate  (cytosol)
   Genes: k141_98_81

6. Dihydrodipicolinate reductase (NADH) reversible, EC 1.3.1.26
   2,3-Dihydrodipicolinate + H+ + NADH => NAD+ + 2,3,4,5-Tetrahydrodipicolinate  (cytosol)
   Genes: k141_279_80

Genes: k141_279_36, k141_194_22, k141_98_81, k141_279_80

Subsystem: Lysine biosynthesis